A KEGG organism pathway
Organism: Sylvia atricapilla (blackcap) (Eukaryotes > Animals > Birds > Passeriformes)
Projected from a reference pathway through KEGG orthologs, so not all of it need apply to this organism.
Only part of this genome's gene assignments is listed here. (part 2 of 12)

[Reaction sequence 6]
5) Glycerone phosphate <=> D-Glyceraldehyde 3-phosphate. D-Glyceraldehyde 3-phosphate <=> Glycerone phosphate (R01015, EC 5.3.1.1). Catalysed by triosephosphate isomerase (TIM): TPI1 (136375548).
6) D-Glyceraldehyde 3-phosphate <=> 3-Phospho-D-glyceroyl phosphate. D-Glyceraldehyde 3-phosphate + Orthophosphate + NAD+ <=> 3-Phospho-D-glyceroyl phosphate + NADH + H+ (R01061, EC 1.2.1.12). Catalysed by glyceraldehyde 3-phosphate dehydrogenase (phosphorylating): GAPDH (136375568).
7) 3-Phospho-D-glyceroyl phosphate <=> 3-Phospho-D-glycerate. ATP + 3-Phospho-D-glycerate <=> ADP + 3-Phospho-D-glyceroyl phosphate (R01512, EC 2.7.2.3). Catalysed by phosphoglycerate kinase: PGK1 (136370491).
8) 3-Phospho-D-glycerate <=> 2-Phospho-D-glycerate. 2-Phospho-D-glycerate <=> 3-Phospho-D-glycerate (R01518, EC 5.4.2.11). Catalysed by 2,3-bisphosphoglycerate-dependent phosphoglycerate mutase: PGAM1 (136364110); bisphosphoglycerate/phosphoglycerate mutase: BPGM (136361553).
9) 2-Phospho-D-glycerate <=> Phosphoenolpyruvate. 2-Phospho-D-glycerate <=> Phosphoenolpyruvate + H2O (R00658, EC 4.2.1.11). Catalysed by enolase 1/2/3: ENO1 (136370873), ENO2 (136375544); enolase 4: ENO4 (136364003).
10) Phosphoenolpyruvate <=> Pyruvate. ATP + Pyruvate <=> ADP + Phosphoenolpyruvate (R00200, EC 2.7.1.40). Catalysed by pyruvate kinase: PKM (136367176).

[Reaction sequence 7 (genes listed for only part of it)]
1) L-Methionine <=> S-Adenosyl-L-methionine. Orthophosphate + Diphosphate + S-Adenosyl-L-methionine <=> ATP + L-Methionine + H2O (R00177, EC 2.5.1.6). Catalysed by S-adenosylmethionine synthetase: MAT1A (136364305), MAT2B (136367395), MAT2A (136372459).
2) S-Adenosyl-L-methionine <=> S-Adenosylmethioninamine. S-Adenosyl-L-methionine + H+ <=> S-Adenosylmethioninamine + CO2 (R00178, EC 4.1.1.50). Catalysed by S-adenosylmethionine decarboxylase: AMD1 (136359012).
3) S-Adenosylmethioninamine <=> 5'-Methylthioadenosine. S-Adenosylmethioninamine + Putrescine <=> 5'-Methylthioadenosine + Spermidine (R01920, EC 2.5.1.16). Catalysed by spermidine synthase: SRM (136370772).
4) 5'-Methylthioadenosine <=> 5-Methylthio-D-ribose. Reaction R01401.
5) 5-Methylthio-D-ribose <=> S-Methyl-5-thio-D-ribose 1-phosphate. Reaction R04143.
  Alternative to steps 4-5: 5'-Methylthioadenosine <=> S-Methyl-5-thio-D-ribose 1-phosphate. 5'-Methylthioadenosine + Orthophosphate <=> Adenine + S-Methyl-5-thio-D-ribose 1-phosphate (R01402, EC 2.4.2.28). Catalysed by 5'-methylthioadenosine phosphorylase: MTAP (136373650); purine-nucleoside/S-methyl-5'-thioadenosine phosphorylase / adenosine deaminase: LACC1 (136357774).
6) S-Methyl-5-thio-D-ribose 1-phosphate <=> S-Methyl-5-thio-D-ribulose 1-phosphate (R04420, EC 5.3.1.23). Catalysed by methylthioribose-1-phosphate isomerase: MRI1 (136374878).
7) S-Methyl-5-thio-D-ribulose 1-phosphate <=> 2,3-Diketo-5-methylthiopentyl-1-phosphate. S-Methyl-5-thio-D-ribulose 1-phosphate <=> 2,3-Diketo-5-methylthiopentyl-1-phosphate + H2O (R07392, EC 4.2.1.109). Catalysed by methylthioribulose-1-phosphate dehydratase: APIP (136362474).
8) 2,3-Diketo-5-methylthiopentyl-1-phosphate <=> 2-Hydroxy-3-keto-5-methylthiopentenyl-1-phosphate. Reaction R07393.
9) 2-Hydroxy-3-keto-5-methylthiopentenyl-1-phosphate <=> 1,2-Dihydroxy-5-(methylthio)pent-1-en-3-one. Reaction R07394.
  Alternative to steps 8-9: 2,3-Diketo-5-methylthiopentyl-1-phosphate <=> 1,2-Dihydroxy-5-(methylthio)pent-1-en-3-one. 2,3-Diketo-5-methylthiopentyl-1-phosphate + H2O <=> 1,2-Dihydroxy-5-(methylthio)pent-1-en-3-one + Orthophosphate (R07395, EC 3.1.3.77). Catalysed by enolase-phosphatase E1: ENOPH1 (136360673).
10) 1,2-Dihydroxy-5-(methylthio)pent-1-en-3-one <=> 4-Methylthio-2-oxobutanoic acid. 1,2-Dihydroxy-5-(methylthio)pent-1-en-3-one + Oxygen <=> 4-Methylthio-2-oxobutanoic acid + Formate (R07364, EC 1.13.11.54). Catalysed by 1,2-dihydroxy-3-keto-5-methylthiopentene dioxygenase: ADI1 (136358814).
11) 4-Methylthio-2-oxobutanoic acid <=> L-Methionine. 4-Methylthio-2-oxobutanoic acid + L-Glutamate <=> L-Methionine + 2-Oxoglutarate (R07396, EC 2.6.1.5). Catalysed by tyrosine aminotransferase: TAT (136366360).

[Reaction sequence 8]
1) Oxaloacetate <=> Phosphoenolpyruvate. GTP + Oxaloacetate <=> GDP + Phosphoenolpyruvate + CO2 (R00431, EC 4.1.1.32). Catalysed by phosphoenolpyruvate carboxykinase (GTP): PCK1 (136368605). Alternatively: ITP + Oxaloacetate <=> IDP + Phosphoenolpyruvate + CO2 (R00726, EC 4.1.1.32). Catalysed by phosphoenolpyruvate carboxykinase (GTP): PCK1.
2) Phosphoenolpyruvate <=> 2-Phospho-D-glycerate. Reaction R00658 (ENO1, ENO2, ENO4), as in step 9 of reaction sequence 6.
3) 2-Phospho-D-glycerate <=> 3-Phospho-D-glycerate. Reaction R01518 (PGAM1, BPGM), as in step 8 of reaction sequence 6.
4) 3-Phospho-D-glycerate <=> 3-Phospho-D-glyceroyl phosphate. Reaction R01512 (PGK1), as in step 7 of reaction sequence 6.
5) 3-Phospho-D-glyceroyl phosphate <=> D-Glyceraldehyde 3-phosphate. Reaction R01061 (GAPDH), as in step 6 of reaction sequence 6.
6) D-Glyceraldehyde 3-phosphate <=> Glycerone phosphate. Reaction R01015 (TPI1), as in step 5 of reaction sequence 6.
7) Glycerone phosphate + D-Glyceraldehyde 3-phosphate <=> D-Fructose 1,6-bisphosphate. Reaction R01068 (ALDOC, 136374495), as in step 4 of reaction sequence 6.
8) D-Fructose 1,6-bisphosphate <=> D-Fructose 6-phosphate. D-Fructose 1,6-bisphosphate + H2O <=> D-Fructose 6-phosphate + Orthophosphate (R00762, EC 3.1.3.11). Catalysed by fructose-1,6-bisphosphatase I: 136373816, 136373817.

[Reaction sequence 9]
1) (GlcNAc)3 (Man)5 (Asn)1 <=> (GlcNAc)3 (Man)3 (Asn)1. G00013 + 2 H2O <=> G00014 + 2 alpha-D-Mannose (R05984, EC 3.2.1.114). Catalysed by alpha-mannosidase II: MAN2A2 (136366853), MAN2A1 (136374483).
2) (GlcNAc)3 (Man)3 (Asn)1 <=> (GlcNAc)4 (Man)3 (Asn)1. UDP-N-acetyl-D-glucosamine + G00014 <=> UDP + G00015 (R05985, EC 2.4.1.143). Catalysed by alpha-1,6-mannosyl-glycoprotein beta-1,2-N-acetylglucosaminyltransferase: MGAT2 (136362697).
3) (GlcNAc)4 (Man)3 (Asn)1 <=> (GlcNAc)5 (Man)3 (Asn)1. UDP-N-acetyl-D-glucosamine + G00015 <=> UDP + G00019 (R05986, EC 2.4.1.144). Catalysed by beta-1,4-mannosyl-glycoprotein beta-1,4-N-acetylglucosaminyltransferase: MGAT3 (136361834).
4) From the product of step 2: (GlcNAc)4 (Man)3 (Asn)1 <=> (GlcNAc)5 (Man)3 (Asn)1. UDP-N-acetyl-D-glucosamine + G00015 <=> UDP + G00020 (R05987, EC 2.4.1.145). Catalysed by alpha-1,3-mannosylglycoprotein beta-1,4-N-acetylglucosaminyltransferase A/B: MGAT4A (136357933), MGAT4D (136360604), MGAT4B (136367478).
5) (GlcNAc)5 (Man)3 (Asn)1 <=> (GlcNAc)6 (Man)3 (Asn)1. UDP-N-acetyl-D-glucosamine + G00020 <=> UDP + G00021 (R05991, EC 2.4.1.155). Catalysed by alpha-1,3(6)-mannosylglycoprotein beta-1,6-N-acetyl-glucosaminyltransferase: MGAT5 (136363705); mannosyl alpha-1,6-glycoprotein beta-1,6-N-acetyl-glucosaminyltransferase, isozyme B: MGAT5B (136369314).
6) (GlcNAc)6 (Man)3 (Asn)1 <=> (GlcNAc)7 (Man)3 (Asn)1. UDP-N-acetyl-D-glucosamine + G00021 <=> UDP + G00022 (R05992, EC 2.4.1.201). Catalysed by alpha-1,3-mannosylglycoprotein beta-1,4-N-acetylglucosaminyltransferase C: MGAT4C (136360882), 136371610.
7) From the product of step 2: (GlcNAc)4 (Man)3 (Asn)1 <=> Core fucose. GDP-L-fucose + G00015 <=> GDP + Core fucose (R05988, EC 2.4.1.68). Catalysed by glycoprotein 6-alpha-L-fucosyltransferase: FUT8 (136362498).
8) Core fucose <=> (Gal)2 (GlcNAc)4 (LFuc)1 (Man)3 (Asn)1. 2 UDP-D-galactose + Core fucose <=> 2 UDP + G00017 (R05989, EC 2.4.1.38). Catalysed by beta-1,4-galactosyltransferase 1: B4GALT1 (136373672); beta-1,4-galactosyltransferase 2: B4GALT2 (136364883); beta-1,4-galactosyltransferase 3: B4GALT3 (136375084), 136375461.
9) (Gal)2 (GlcNAc)4 (LFuc)1 (Man)3 (Asn)1 <=> DS 3. 2 CMP-N-acetylneuraminate + G00017 <=> 2 CMP + DS 3 (R05990, EC 2.4.3.1). Catalysed by beta-galactoside alpha-2,6-sialyltransferase (sialyltransferase 1): ST6GAL1 (136365503).

[Reaction sequence 10]
1) AMP <=> IMP. AMP + H2O <=> IMP + Ammonia (R00181, EC 3.5.4.6). Catalysed by AMP deaminase: AMPD3 (136362336), AMPD2 (136371545), AMPD1 (136371615).
2) IMP <=> Inosine. IMP + H2O <=> Inosine + Orthophosphate (R01126, EC 3.1.3.5). Catalysed by 5'-nucleotidase: NT5C1B (136358759), 136362422, NT5C2 (136364067), NT5M (136367966), NT5C (136369253), NT5C1A (136371236), 136372522; 5'-nucleotidase: NT5E (136358927).
3) From the substrate of step 1: AMP <=> Adenosine. AMP + H2O <=> Adenosine + Orthophosphate (R00183, EC 3.1.3.5). Catalysed by 5'-nucleotidase: NT5C1B, 136362422, NT5C2, NT5M, NT5C, NT5C1A, 136372522; 5'-nucleotidase: NT5E.
4) Adenosine <=> Inosine. Adenosine + H2O <=> Inosine + Ammonia (R01560, EC 3.5.4.4). Catalysed by adenosine deaminase: ADA (136368429); purine-nucleoside/S-methyl-5'-thioadenosine phosphorylase / adenosine deaminase: LACC1; adenosine deaminase CECR1: ADA2 (136361469).
5) Inosine <=> Hypoxanthine. Inosine + Orthophosphate <=> Hypoxanthine + alpha-D-Ribose 1-phosphate (R01863, EC 2.4.2.1). Catalysed by purine-nucleoside phosphorylase: PNP (136366574); purine-nucleoside/S-methyl-5'-thioadenosine phosphorylase / adenosine deaminase: LACC1.
6) Hypoxanthine <=> Xanthine. Hypoxanthine + NAD+ + H2O <=> Xanthine + NADH + H+ (R01768, EC 1.17.1.4). Catalysed by xanthine dehydrogenase/oxidase: XDH (136359573). Alternatively: Hypoxanthine + Oxygen + H2O <=> Xanthine + Hydrogen peroxide (R01769, EC 1.17.3.2). Catalysed by xanthine dehydrogenase/oxidase: XDH.
7) Xanthine <=> Urate. Xanthine + NAD+ + H2O <=> Urate + NADH + H+ (R02103, EC 1.17.1.4). Catalysed by xanthine dehydrogenase/oxidase: XDH. Alternatively: Xanthine + H2O + Oxygen <=> Urate + Hydrogen peroxide (R02107, EC 1.17.3.2). Catalysed by xanthine dehydrogenase/oxidase: XDH.

[Reaction sequence 11]
1) ADP <=> dADP. dADP + Thioredoxin disulfide + H2O <=> Thioredoxin + ADP (R02017, EC 1.17.4.1). Catalysed by ribonucleoside-diphosphate reductase subunit M1: RRM1 (136358242); ribonucleoside-diphosphate reductase subunit M2: RRM2 (136358787), RRM2B (136370756).
2) dADP <=> dATP. ATP + dADP <=> ADP + dATP (R01137, EC 2.7.4.6). Catalysed by adenylate/nucleoside-diphosphate kinase: AK9 (136359018).
3) New starting compound: GDP <=> dGDP. dGDP + Thioredoxin disulfide + H2O <=> GDP + Thioredoxin (R02019, EC 1.17.4.1). Catalysed by ribonucleoside-diphosphate reductase subunit M1: RRM1; ribonucleoside-diphosphate reductase subunit M2: RRM2, RRM2B.
4) dGDP <=> dGTP. ATP + dGDP <=> ADP + dGTP (R01857, EC 2.7.4.6). Catalysed by adenylate/nucleoside-diphosphate kinase: AK9.
5) New starting compound: CDP <=> dCDP. dCDP + Thioredoxin disulfide + H2O <=> Thioredoxin + CDP (R02024, EC 1.17.4.1). Catalysed by ribonucleoside-diphosphate reductase subunit M1: RRM1; ribonucleoside-diphosphate reductase subunit M2: RRM2, RRM2B.
6) dCDP <=> dCTP. ATP + dCDP <=> ADP + dCTP (R02326, EC 2.7.4.6). Catalysed by adenylate/nucleoside-diphosphate kinase: AK9.
7) New starting compound: UDP <=> dUDP. dUDP + Thioredoxin disulfide + H2O <=> Thioredoxin + UDP (R02018, EC 1.17.4.1). Catalysed by ribonucleoside-diphosphate reductase subunit M1: RRM1; ribonucleoside-diphosphate reductase subunit M2: RRM2, RRM2B.
8) dUDP <=> dUTP. ATP + dUDP <=> ADP + dUTP (R02331, EC 2.7.4.6). Catalysed by adenylate/nucleoside-diphosphate kinase: AK9.

[Reaction sequence 12]
1) Oxaloacetate + Acetyl-CoA <=> Citrate. Citrate + CoA <=> Acetyl-CoA + H2O + Oxaloacetate (R00351, EC 2.3.3.1). Catalysed by citrate synthase: CS (136372845).
2) Citrate <=> Isocitrate. Citrate <=> cis-Aconitate + H2O (R01325, EC 4.2.1.3). Catalysed by aconitate hydratase: ACO2 (136361692), ACO1 (136373944). Then: Isocitrate <=> cis-Aconitate + H2O (R01900, EC 4.2.1.3). Catalysed by aconitate hydratase: ACO2, ACO1. Alternatively: Citrate <=> Isocitrate (R01324, EC 4.2.1.3). Catalysed by aconitate hydratase: ACO2, ACO1.
3) Isocitrate <=> 2-Oxoglutarate. Isocitrate + NADP+ <=> Oxalosuccinate + NADPH + H+ (R01899, EC 1.1.1.42). Catalysed by isocitrate dehydrogenase: IDH1 (136363449), IDH2 (136366864). Then: Oxalosuccinate <=> 2-Oxoglutarate + CO2 (R00268, EC 1.1.1.42). Catalysed by isocitrate dehydrogenase: IDH1, IDH2. Alternatively: Isocitrate + NADP+ <=> 2-Oxoglutarate + CO2 + NADPH + H+ (R00267, EC 1.1.1.42). Catalysed by isocitrate dehydrogenase: IDH1, IDH2. Alternatively: Isocitrate + NAD+ <=> 2-Oxoglutarate + CO2 + NADH + H+ (R00709, EC 1.1.1.41). Catalysed by isocitrate dehydrogenase (NAD+): IDH3B (136360346), IDH3A (136367250).

[Reaction sequence 13 (genes listed for only part of it)]
1) UDP-glucose <=> UDP-glucuronate. UDP-glucose + H2O + 2 NAD+ <=> UDP-glucuronate + 2 NADH + 2 H+ (R00286, EC 1.1.1.22). Catalysed by UDPglucose 6-dehydrogenase: UGDH (136360115).
2) UDP-glucuronate <=> beta-D-Glucuronoside. UDP-glucuronate + ROH <=> UDP + beta-D-Glucuronoside (R01383, EC 2.4.1.17). Catalysed by glucuronosyltransferase: 136360483, 136360486, 136363267, 136363287, 136363769, 136363772, 136363773, 136363784, 136363785.
3) beta-D-Glucuronoside <=> D-Glucuronate. H2O + beta-D-Glucuronoside <=> D-Glucuronate + Alcohol (R01478, EC 3.2.1.31). Catalysed by beta-glucuronidase: GUSB (136370056); klotho: KL (136357681).
4) D-Glucuronate <=> L-Gulonate. L-Gulonate + NADP+ <=> D-Glucuronate + NADPH + H+ (R01481, EC 1.1.1.2). Catalysed by alcohol dehydrogenase (NADP+): AKR1A1 (136364854).
5) L-Gulonate <=> 3-Dehydro-L-gulonate. L-Gulonate + NAD+ <=> 3-Dehydro-L-gulonate + NADH + H+ (R02640, EC 1.1.1.45). Catalysed by L-gulonate 3-dehydrogenase: CRYL1 (136357616).
6) 3-Dehydro-L-gulonate <=> L-Xylulose. Reaction R01905.
7) L-Xylulose <=> Xylitol. Xylitol + NADP+ <=> L-Xylulose + NADPH + H+ (R01904, EC 1.1.1.10). Catalysed by L-xylulose reductase: DCXR (136369419).
8) Xylitol <=> D-Xylulose. Xylitol + NAD+ <=> D-Xylulose + NADH + H+ (R01896, EC 1.1.1.14). Catalysed by L-iditol 2-dehydrogenase: SORD (136367155).
9) D-Xylulose <=> D-Xylulose 5-phosphate. ATP + D-Xylulose <=> ADP + D-Xylulose 5-phosphate (R01639, EC 2.7.1.17). Catalysed by xylulokinase: XYLB (136358219).

[Reaction sequence 14 (genes listed for only part of it)]
1) Heparan sulfate <=> (GlcA)2 (GlcN)1 (GlcNAc)1 (LIdoA)1 (S)4. Heparan sulfate + H2O <=> Heparan sulfate + G13034 (R07811, EC 3.2.1.166, 3.2.1.-). Catalysed by heparanase: HPSE (136360629); heparanase 2: HPSE2 (136364124).
2) (GlcA)2 (GlcN)1 (GlcNAc)1 (LIdoA)1 (S)4 <=> (GlcA)2 (GlcN)1 (GlcNAc)1 (LIdoA)1 (S)3. G13034 + H2O <=> G13035 + Sulfate (R07812, EC 3.1.6.13). Catalysed by iduronate 2-sulfatase: IDS (136370579).
3) (GlcA)2 (GlcN)1 (GlcNAc)1 (LIdoA)1 (S)3 <=> (GlcA)2 (GlcN)1 (GlcNAc)1 (S)3. G13035 + H2O <=> G13036 + L-Iduronic acid (R07813, EC 3.2.1.76). Catalysed by L-iduronidase: IDUA (136373884).
4) (GlcA)2 (GlcN)1 (GlcNAc)1 (S)3 <=> (GlcA)2 (GlcN)1 (GlcNAc)1 (S)2. G13036 + H2O <=> G13037 + Sulfate (R07814, EC 3.10.1.1). Catalysed by N-sulfoglucosamine sulfohydrolase: SGSH (136369433).
5) (GlcA)2 (GlcN)1 (GlcNAc)1 (S)2 <=> (GlcA)2 (GlcNAc)2 (S)2. Acetyl-CoA + G13037 <=> CoA + G13038 (R07815, EC 2.3.1.78). Catalysed by heparan-alpha-glucosaminide N-acetyltransferase: HGSNAT (136360496).
6) (GlcA)2 (GlcNAc)2 (S)2 <=> (GlcA)2 (GlcNAc)1 (S)2. G13038 + H2O <=> G13039 + N-Acetyl-D-glucosamine (R07816, EC 3.2.1.50). Catalysed by alpha-N-acetylglucosaminidase: NAGLU (136372085).
7) (GlcA)2 (GlcNAc)1 (S)2 <=> (GlcA)2 (GlcNAc)1 (S)1. Reaction R07817.
8) (GlcA)2 (GlcNAc)1 (S)1 <=> (GlcA)1 (GlcNAc)1 (S)1. G13040 + H2O <=> G09660 + D-Glucuronate (R07818, EC 3.2.1.31). Catalysed by beta-glucuronidase: GUSB.
9) (GlcA)1 (GlcNAc)1 (S)1 <=> (GlcA)1 (GlcNAc)1. G09660 + H2O <=> G02632 + Sulfate (R07819, EC 3.1.6.14). Catalysed by N-acetylglucosamine-6-sulfatase: GNS (136361300).

[Reaction sequence 15]
1) (6Z,9Z,12Z,15Z,18Z,21Z)-Tetracosahexaenoyl-CoA => (2E,6Z,9Z,12Z,15Z,18Z,21Z)-Tetracosaheptaenoyl-CoA. (6Z,9Z,12Z,15Z,18Z,21Z)-Tetracosahexaenoyl-CoA + Oxygen <=> (2E,6Z,9Z,12Z,15Z,18Z,21Z)-Tetracosaheptaenoyl-CoA + Hydrogen peroxide (R07934, EC 1.3.3.6). Catalysed by acyl-CoA oxidase: ACOX1.
2) (2E,6Z,9Z,12Z,15Z,18Z,21Z)-Tetracosaheptaenoyl-CoA => (3R,6Z,9Z,12Z,15Z,18Z,21Z)-3-Hydroxytetracosahexaenoyl-CoA. (3R,6Z,9Z,12Z,15Z,18Z,21Z)-3-Hydroxytetracosahexaenoyl-CoA <=> (2E,6Z,9Z,12Z,15Z,18Z,21Z)-Tetracosaheptaenoyl-CoA + H2O (R07935, EC 4.2.1.119). Catalysed by (3R)-3-hydroxyacyl-CoA dehydrogenase / 3a,7a,12a-trihydroxy-5b-cholest-24-enoyl-CoA hydratase / enoyl-CoA hydratase 2: HSD17B4 (136374169).
3) (3R,6Z,9Z,12Z,15Z,18Z,21Z)-3-Hydroxytetracosahexaenoyl-CoA => (6Z,9Z,12Z,15Z,18Z,21Z)-3-Oxotetracosahexaenoyl-CoA. (3R,6Z,9Z,12Z,15Z,18Z,21Z)-3-Hydroxytetracosahexaenoyl-CoA + NAD+ <=> (6Z,9Z,12Z,15Z,18Z,21Z)-3-Oxotetracosahexaenoyl-CoA + NADH + H+ (R07936, EC 1.1.1.-). Catalysed by (3R)-3-hydroxyacyl-CoA dehydrogenase / 3a,7a,12a-trihydroxy-5b-cholest-24-enoyl-CoA hydratase / enoyl-CoA hydratase 2: HSD17B4.
4) (6Z,9Z,12Z,15Z,18Z,21Z)-3-Oxotetracosahexaenoyl-CoA => (4Z,7Z,10Z,13Z,16Z,19Z)-Docosahexaenoyl-CoA. (4Z,7Z,10Z,13Z,16Z,19Z)-Docosahexaenoyl-CoA + Acetyl-CoA <=> CoA + (6Z,9Z,12Z,15Z,18Z,21Z)-3-Oxotetracosahexaenoyl-CoA (R07937, EC 2.3.1.16, 2.3.1.176). Catalysed by acetyl-CoA acyltransferase 1: ACAA1; sterol carrier protein 2: SCP2 (136365137).
5) New starting compound: (6Z,9Z,12Z,15Z,18Z)-Tetracosapentaenoyl-CoA => (2E,6Z,9Z,12Z,15Z,18Z)-Tetracosahexaenoyl-CoA. (6Z,9Z,12Z,15Z,18Z)-Tetracosapentaenoyl-CoA + Oxygen <=> (2E,6Z,9Z,12Z,15Z,18Z)-Tetracosahexaenoyl-CoA + Hydrogen peroxide (R07950, EC 1.3.3.6). Catalysed by acyl-CoA oxidase: ACOX1.
6) (2E,6Z,9Z,12Z,15Z,18Z)-Tetracosahexaenoyl-CoA => (3R,6Z,9Z,12Z,15Z,18Z)-3-Hydroxytetracosapentaenoyl-CoA. (3R,6Z,9Z,12Z,15Z,18Z)-3-Hydroxytetracosapentaenoyl-CoA <=> (2E,6Z,9Z,12Z,15Z,18Z)-Tetracosahexaenoyl-CoA + H2O (R07951, EC 4.2.1.119). Catalysed by (3R)-3-hydroxyacyl-CoA dehydrogenase / 3a,7a,12a-trihydroxy-5b-cholest-24-enoyl-CoA hydratase / enoyl-CoA hydratase 2: HSD17B4.
7) (3R,6Z,9Z,12Z,15Z,18Z)-3-Hydroxytetracosapentaenoyl-CoA => (6Z,9Z,12Z,15Z,18Z)-3-Oxotetracosapentaenoyl-CoA. (3R,6Z,9Z,12Z,15Z,18Z)-3-Hydroxytetracosapentaenoyl-CoA + NAD+ <=> (6Z,9Z,12Z,15Z,18Z)-3-Oxotetracosapentaenoyl-CoA + NADH + H+ (R07952, EC 1.1.1.-). Catalysed by (3R)-3-hydroxyacyl-CoA dehydrogenase / 3a,7a,12a-trihydroxy-5b-cholest-24-enoyl-CoA hydratase / enoyl-CoA hydratase 2: HSD17B4.
8) (6Z,9Z,12Z,15Z,18Z)-3-Oxotetracosapentaenoyl-CoA => (4Z,7Z,10Z,13Z,16Z)-Docosapentaenoyl-CoA. (4Z,7Z,10Z,13Z,16Z)-Docosapentaenoyl-CoA + Acetyl-CoA <=> CoA + (6Z,9Z,12Z,15Z,18Z)-3-Oxotetracosapentaenoyl-CoA (R07953, EC 2.3.1.16, 2.3.1.176). Catalysed by acetyl-CoA acyltransferase 1: ACAA1; sterol carrier protein 2: SCP2.

[Reaction sequence 16]
1) Glycine <=> 5-Aminolevulinate. Succinyl-CoA + Glycine <=> 5-Aminolevulinate + CoA + CO2 (R00830, EC 2.3.1.37). Catalysed by 5-aminolevulinate synthase: ALAS1 (136366022).
2) 5-Aminolevulinate <=> Porphobilinogen. 2 5-Aminolevulinate <=> Porphobilinogen + 2 H2O (R00036, EC 4.2.1.24). Catalysed by porphobilinogen synthase: ALAD (136369620).
3) Porphobilinogen <=> Hydroxymethylbilane. 4 Porphobilinogen + H2O <=> Hydroxymethylbilane + 4 Ammonia (R00084, EC 2.5.1.61). Catalysed by hydroxymethylbilane synthase: HMBS (136371112).
4) Hydroxymethylbilane <=> Uroporphyrinogen III. Hydroxymethylbilane <=> Uroporphyrinogen III + H2O (R03165, EC 4.2.1.75). Catalysed by uroporphyrinogen-III synthase: UROS (136363953).
5) Uroporphyrinogen III <=> Coproporphyrinogen III. Uroporphyrinogen III <=> Coproporphyrinogen III + 4 CO2 (R03197, EC 4.1.1.37). Catalysed by uroporphyrinogen decarboxylase: UROD (136364869).
6) Coproporphyrinogen III <=> Protoporphyrinogen IX. Coproporphyrinogen III + Oxygen <=> Protoporphyrinogen IX + 2 CO2 + 2 H2O (R03220, EC 1.3.3.3). Catalysed by coproporphyrinogen III oxidase: CPOX (136375430).
7) Protoporphyrinogen IX <=> Protoporphyrin. Protoporphyrinogen IX + 3 Oxygen <=> Protoporphyrin + 3 Hydrogen peroxide (R03222, EC 1.3.3.4). Catalysed by protoporphyrinogen/coproporphyrinogen III oxidase: PPOX (136375083).
8) Protoporphyrin <=> Heme. Protoporphyrin + Fe2+ <=> Heme + 2 H+ (R00310, EC 4.98.1.1). Catalysed by protoporphyrin/coproporphyrin ferrochelatase: FECH (136373979).

[Reaction sequence 17]
1) (25S)-3alpha,7alpha,12alpha-Trihydroxy-5beta-cholestan-26-oyl-CoA <=> (24E)-3alpha,7alpha,12alpha-Trihydroxy-5beta-cholest-24-enoyl-CoA. (25S)-3alpha,7alpha,12alpha-Trihydroxy-5beta-cholestan-26-oyl-CoA + Acceptor <=> (24E)-3alpha,7alpha,12alpha-Trihydroxy-5beta-cholest-24-enoyl-CoA + Reduced acceptor (R08735, EC 1.17.99.3). Catalysed by 3alpha,7alpha,12alpha-trihydroxy-5beta-cholestanoyl-CoA 24-hydroxylase: ACOX2 (136365867).
2) (24E)-3alpha,7alpha,12alpha-Trihydroxy-5beta-cholest-24-enoyl-CoA <=> (24R,25R)-3alpha,7alpha,12alpha,24-Tetrahydroxy-5beta-cholestanoyl-CoA. (24R,25R)-3alpha,7alpha,12alpha,24-Tetrahydroxy-5beta-cholestanoyl-CoA <=> (24E)-3alpha,7alpha,12alpha-Trihydroxy-5beta-cholest-24-enoyl-CoA + H2O (R04813, EC 4.2.1.107). Catalysed by (3R)-3-hydroxyacyl-CoA dehydrogenase / 3a,7a,12a-trihydroxy-5b-cholest-24-enoyl-CoA hydratase / enoyl-CoA hydratase 2: HSD17B4.
3) (24R,25R)-3alpha,7alpha,12alpha,24-Tetrahydroxy-5beta-cholestanoyl-CoA <=> 3alpha,7alpha,12alpha-Trihydroxy-5beta-24-oxocholestanoyl-CoA. (24R,25R)-3alpha,7alpha,12alpha,24-Tetrahydroxy-5beta-cholestanoyl-CoA + NAD+ <=> 3alpha,7alpha,12alpha-Trihydroxy-5beta-24-oxocholestanoyl-CoA + NADH + H+ (R04812, EC 1.1.1.-). Catalysed by (3R)-3-hydroxyacyl-CoA dehydrogenase / 3a,7a,12a-trihydroxy-5b-cholest-24-enoyl-CoA hydratase / enoyl-CoA hydratase 2: HSD17B4.
4) 3alpha,7alpha,12alpha-Trihydroxy-5beta-24-oxocholestanoyl-CoA <=> Choloyl-CoA. Propanoyl-CoA + Choloyl-CoA <=> CoA + 3alpha,7alpha,12alpha-Trihydroxy-5beta-24-oxocholestanoyl-CoA (R03719, EC 2.3.1.176). Catalysed by sterol carrier protein 2: SCP2.
5) New starting compound: (25S)-3alpha,7alpha-Dihydroxy-5beta-cholestanoyl-CoA <=> (24E)-3alpha,7alpha-Dihydroxy-5beta-cholest-24-enoyl-CoA. (25S)-3alpha,7alpha-Dihydroxy-5beta-cholestanoyl-CoA + Acceptor <=> (24E)-3alpha,7alpha-Dihydroxy-5beta-cholest-24-enoyl-CoA + Reduced acceptor (R08740, EC 1.17.99.3). Catalysed by 3alpha,7alpha,12alpha-trihydroxy-5beta-cholestanoyl-CoA 24-hydroxylase: ACOX2.
6) (24E)-3alpha,7alpha-Dihydroxy-5beta-cholest-24-enoyl-CoA <=> (24R,25R)-3alpha,7alpha,24-Trihydroxy-5beta-cholestanoyl-CoA. (24E)-3alpha,7alpha-Dihydroxy-5beta-cholest-24-enoyl-CoA + H2O <=> (24R,25R)-3alpha,7alpha,24-Trihydroxy-5beta-cholestanoyl-CoA (R04809, EC 4.2.1.107). Catalysed by (3R)-3-hydroxyacyl-CoA dehydrogenase / 3a,7a,12a-trihydroxy-5b-cholest-24-enoyl-CoA hydratase / enoyl-CoA hydratase 2: HSD17B4.
7) (24R,25R)-3alpha,7alpha,24-Trihydroxy-5beta-cholestanoyl-CoA <=> 3alpha,7alpha-Dihydroxy-5beta-24-oxocholestanoyl-CoA. (24R,25R)-3alpha,7alpha,24-Trihydroxy-5beta-cholestanoyl-CoA + NAD+ <=> 3alpha,7alpha-Dihydroxy-5beta-24-oxocholestanoyl-CoA + NADH + H+ (R04810, EC 1.1.1.-). Catalysed by (3R)-3-hydroxyacyl-CoA dehydrogenase / 3a,7a,12a-trihydroxy-5b-cholest-24-enoyl-CoA hydratase / enoyl-CoA hydratase 2: HSD17B4.
8) 3alpha,7alpha-Dihydroxy-5beta-24-oxocholestanoyl-CoA <=> Chenodeoxycholoyl-CoA. Propanoyl-CoA + Chenodeoxycholoyl-CoA <=> CoA + 3alpha,7alpha-Dihydroxy-5beta-24-oxocholestanoyl-CoA (R04811, EC 2.3.1.176). Catalysed by sterol carrier protein 2: SCP2.

[Reaction sequence 18]
1) L-Tryptophan <=> L-Formylkynurenine. L-Tryptophan + Oxygen <=> L-Formylkynurenine (R00678, EC 1.13.11.11, 1.13.11.52). Catalysed by tryptophan 2,3-dioxygenase: TDO2 (136360430); indoleamine 2,3-dioxygenase: 136372659.
2) L-Formylkynurenine <=> L-Kynurenine. L-Formylkynurenine + H2O <=> Formate + L-Kynurenine (R01959, EC 3.5.1.9). Catalysed by arylformamidase: AFMID (136369416).
3) L-Kynurenine <=> 3-Hydroxy-L-kynurenine. L-Kynurenine + Oxygen + NADPH + H+ <=> 3-Hydroxy-L-kynurenine + NADP+ + H2O (R01960, EC 1.14.13.9). Catalysed by kynurenine 3-monooxygenase: KMO (136363333).
4) 3-Hydroxy-L-kynurenine <=> 3-Hydroxyanthranilate. 3-Hydroxy-L-kynurenine + H2O <=> 3-Hydroxyanthranilate + L-Alanine (R02668, EC 3.7.1.3). Catalysed by kynureninase: KYNU (136363725).
5) 3-Hydroxyanthranilate <=> 2-Amino-3-carboxymuconate semialdehyde. 3-Hydroxyanthranilate + Oxygen <=> 2-Amino-3-carboxymuconate semialdehyde (R02665, EC 1.13.11.6). Catalysed by 3-hydroxyanthranilate 3,4-dioxygenase: HAAO (136359464).
6) 2-Amino-3-carboxymuconate semialdehyde <=> Quinolinate. Quinolinate + H2O <=> 2-Amino-3-carboxymuconate semialdehyde (R04293). Non-enzymatic.
7) Quinolinate <=> Nicotinate D-ribonucleotide. Nicotinate D-ribonucleotide + Diphosphate + CO2 <=> Quinolinate + 5-Phospho-alpha-D-ribose 1-diphosphate (R03348, EC 2.4.2.19). Catalysed by nicotinate-nucleotide pyrophosphorylase (carboxylating): QPRT (136373138).
8) Nicotinate D-ribonucleotide <=> Deamino-NAD+. ATP + Nicotinate D-ribonucleotide <=> Diphosphate + Deamino-NAD+ (R03005, EC 2.7.7.1, 2.7.7.18). Catalysed by nicotinamide mononucleotide adenylyltransferase: NMNAT2 (136364676), NMNAT3 (136365492), NMNAT1 (136370877).
9) Deamino-NAD+ <=> NAD+. ATP + Deamino-NAD+ + L-Glutamine + H2O <=> AMP + Diphosphate + NAD+ + L-Glutamate (R00257, EC 6.3.5.1). Catalysed by NAD+ synthase (glutamine-hydrolysing): NADSYN1 (136362197).

[Reaction sequence 19 (genes listed for only part of it)]
1) 4-Hydroxybenzoate + all-trans-Polyprenyl diphosphate <=> 4-Hydroxy-3-polyprenylbenzoate. all-trans-Polyprenyl diphosphate + 4-Hydroxybenzoate <=> 4-Hydroxy-3-polyprenylbenzoate + Diphosphate (R05000, EC 2.5.1.39). Catalysed by 4-hydroxybenzoate polyprenyltransferase: COQ2 (136360630).
2) 4-Hydroxy-3-polyprenylbenzoate <=> 3,4-Dihydroxy-5-polyprenylbenzoate. 4-Hydroxy-3-polyprenylbenzoate + 2 Reduced [2Fe-2S] ferredoxin + Oxygen + 2 H+ <=> 3,4-Dihydroxy-5-polyprenylbenzoate + 2 Oxidized [2Fe-2S] ferredoxin + H2O (R08770, EC 1.14.15.45). Catalysed by 4-hydroxy-3-polyprenylbenzoate 5-hydroxylase / 2-methoxy-6-polyprenylphenol 4-hydroxylase: COQ6 (136363031).
3) 3,4-Dihydroxy-5-polyprenylbenzoate <=> 3-Methoxy-4-hydroxy-5-polyprenylbenzoate. 3,4-Dihydroxy-5-polyprenylbenzoate + S-Adenosyl-L-methionine <=> 3-Methoxy-4-hydroxy-5-polyprenylbenzoate + S-Adenosyl-L-homocysteine (R08771, EC 2.1.1.114). Catalysed by polyprenyldihydroxybenzoate methyltransferase / 3-demethylubiquinol 3-O-methyltransferase: COQ3 (136358964).
4) 3-Methoxy-4-hydroxy-5-polyprenylbenzoate <=> 2-Polyprenyl-6-methoxyphenol. 3-Methoxy-4-hydroxy-5-polyprenylbenzoate <=> 2-Polyprenyl-6-methoxyphenol + CO2 (R08772, EC 4.1.1.130). Catalysed by 4-hydroxy-3-methoxy-5-polyprenylbenzoate decarboxylase: COQ4 (136369680).
5) 2-Polyprenyl-6-methoxyphenol <=> 2-Methoxy-6-all-trans-polyprenyl-1,4-benzoquinol. 2-Polyprenyl-6-methoxyphenol + 2 Reduced [2Fe-2S] ferredoxin + Oxygen + 2 H+ <=> 2-Methoxy-6-all-trans-polyprenyl-1,4-benzoquinol + 2 Oxidized [2Fe-2S] ferredoxin + H2O (R13426, EC 1.14.15.46). Catalysed by 4-hydroxy-3-polyprenylbenzoate 5-hydroxylase / 2-methoxy-6-polyprenylphenol 4-hydroxylase: COQ6.
6) 2-Methoxy-6-all-trans-polyprenyl-1,4-benzoquinol <=> 5-Methoxy-2-methyl-3-(all-trans-polyprenyl)benzene-1,4-diol. S-Adenosyl-L-methionine + 2-Methoxy-6-all-trans-polyprenyl-1,4-benzoquinol <=> S-Adenosyl-L-homocysteine + 5-Methoxy-2-methyl-3-(all-trans-polyprenyl)benzene-1,4-diol (R09737, EC 2.1.1.201). Catalysed by 2-methoxy-6-polyprenyl-1,4-benzoquinol methylase: COQ5 (136368858).
7) 5-Methoxy-2-methyl-3-(all-trans-polyprenyl)benzene-1,4-diol => 2-Polyprenyl-3-methyl-6-methoxy-1,4-benzoquinone. Reaction R13456.
8) 2-Polyprenyl-3-methyl-6-methoxy-1,4-benzoquinone <=> 2-Polyprenyl-3-methyl-5-hydroxy-6-methoxy-1,4-benzoquinone. 2-Polyprenyl-3-methyl-6-methoxy-1,4-benzoquinone + NADH + Oxygen <=> 2-Polyprenyl-3-methyl-5-hydroxy-6-methoxy-1,4-benzoquinone + NAD+ + H2O (R13408, EC 1.14.13.253). Catalysed by 3-demethoxyubiquinone 3-hydroxylase (NADH): COQ7 (136367818).
9) 2-Polyprenyl-3-methyl-5-hydroxy-6-methoxy-1,4-benzoquinone <=> Ubiquinone. 2-Polyprenyl-3-methyl-5-hydroxy-6-methoxy-1,4-benzoquinone + S-Adenosyl-L-methionine <=> Ubiquinone + S-Adenosyl-L-homocysteine (R08781, EC 2.1.1.64). Catalysed by polyprenyldihydroxybenzoate methyltransferase / 3-demethylubiquinol 3-O-methyltransferase: COQ3.

[Reaction sequence 20]
1) L-Tryptophan <=> L-Formylkynurenine. Reaction R00678 (TDO2, 136372659), as in step 1 of reaction sequence 18.
2) L-Formylkynurenine <=> L-Kynurenine. Reaction R01959 (AFMID), as in step 2 of reaction sequence 18.
3) L-Kynurenine <=> 3-Hydroxy-L-kynurenine. Reaction R01960 (KMO), as in step 3 of reaction sequence 18.
4) 3-Hydroxy-L-kynurenine <=> 3-Hydroxyanthranilate. Reaction R02668 (KYNU), as in step 4 of reaction sequence 18.
5) 3-Hydroxyanthranilate <=> 2-Amino-3-carboxymuconate semialdehyde. Reaction R02665 (HAAO), as in step 5 of reaction sequence 18.
6) 2-Amino-3-carboxymuconate semialdehyde <=> 2-Aminomuconate semialdehyde. 2-Amino-3-carboxymuconate semialdehyde <=> 2-Aminomuconate semialdehyde + CO2 (R04323, EC 4.1.1.45). Catalysed by aminocarboxymuconate-semialdehyde decarboxylase: ACMSD (136363716).
7) 2-Aminomuconate semialdehyde <=> 2-Aminomuconate. 2-Aminomuconate semialdehyde + NAD+ + H2O <=> 2-Aminomuconate + H+ + NADH (R03889, EC 1.2.1.32). Catalysed by aminomuconate-semialdehyde dehydrogenase: ALDH8A1 (136359106).

[Reaction sequence 21]
1) Cholesterol <=> 20alpha-Hydroxycholesterol. Cholesterol + Oxygen + 2 H+ + 2 Reduced adrenal ferredoxin <=> 20alpha-Hydroxycholesterol + H2O + 2 Oxidized adrenal ferredoxin (R01454, EC 1.14.15.6). Catalysed by cholesterol monooxygenase (side-chain-cleaving): CYP11A1 (136366834).
2) 20alpha-Hydroxycholesterol <=> 20alpha,22beta-Dihydroxycholesterol. 20alpha-Hydroxycholesterol + Oxygen + 2 Reduced adrenal ferredoxin + 2 H+ <=> 20alpha,22beta-Dihydroxycholesterol + H2O + 2 Oxidized adrenal ferredoxin (R04854, EC 1.14.15.6). Catalysed by cholesterol monooxygenase (side-chain-cleaving): CYP11A1.

This pathway is Metabolic pathways - Sylvia atricapilla (blackcap).
KEGG pathway sati01100
